# Fatty acid metabolism - Metapseudomonas resinovorans
KEGG pathway pre01212
Organism: Metapseudomonas resinovorans (Prokaryotes > Bacteria > other Gammaproteobacteria > Metapseudomonas)
The steps and any description are KEGG's general ones. This genome's genes are matched to them by orthology.
Class: Pathway map

Fatty acid biosynthesis, elongation (module M00083, complete in this genome):
1) Acetyl-[acyl-carrier protein] + Malonyl-[acyl-carrier protein] => Acetoacetyl-[acp]. Acetyl-[acyl-carrier protein] + Malonyl-[acyl-carrier protein] <=> Acetoacetyl-[acp] + CO2 + Acyl-carrier protein (R04355, EC 2.3.1.179, 2.3.1.41). Catalysed by 3-oxoacyl-[acyl-carrier-protein] synthase I: fabB (PCA10_21910); 3-oxoacyl-[acyl-carrier-protein] synthase II: fabF (PCA10_37900).
2) Acetoacetyl-[acp] => (3R)-3-Hydroxybutanoyl-[acyl-carrier protein]. (3R)-3-Hydroxybutanoyl-[acyl-carrier protein] + NADP+ <=> Acetoacetyl-[acp] + NADPH + H+ (R04533, EC 1.1.1.100). Catalysed by 3-oxoacyl-[acyl-carrier protein] reductase: PCA10_13750, PCA10_14780, PCA10_16960, PCA10_26310, PCA10_27850, PCA10_28490, PCA10_29630, PCA10_32190, PCA10_35180, fabG (PCA10_37920), PCA10_38600, PCA10_47030, PCA10_50550.
3) (3R)-3-Hydroxybutanoyl-[acyl-carrier protein] => But-2-enoyl-[acyl-carrier protein]. (3R)-3-Hydroxybutanoyl-[acyl-carrier protein] <=> But-2-enoyl-[acyl-carrier protein] + H2O (R04428, EC 4.2.1.59). Catalysed by 3-hydroxyacyl-[acyl-carrier protein] dehydratase / trans-2-decenoyl-[acyl-carrier protein] isomerase: fabA (PCA10_21920); 3-hydroxyacyl-[acyl-carrier-protein] dehydratase: fabZ (PCA10_45230).
4) But-2-enoyl-[acyl-carrier protein] => Butyryl-[acp]. Butyryl-[acp] + NAD+ <=> But-2-enoyl-[acyl-carrier protein] + NADH + H+ (R04429, EC 1.3.1.9). Catalysed by enoyl-[acyl-carrier protein] reductase I: PCA10_36810. Alternatively: Butyryl-[acp] + NADP+ <=> But-2-enoyl-[acyl-carrier protein] + NADPH + H+ (R04430, EC 1.3.1.10). Catalysed by enoyl-[acyl-carrier protein] reductase I: PCA10_36810.
5) Butyryl-[acp] + Malonyl-[acyl-carrier protein] => 3-Oxohexanoyl-[acp]. Butyryl-[acp] + Malonyl-[acyl-carrier protein] <=> 3-Oxohexanoyl-[acp] + CO2 + Acyl-carrier protein (R04952, EC 2.3.1.179, 2.3.1.41). Catalysed by 3-oxoacyl-[acyl-carrier-protein] synthase I: fabB; 3-oxoacyl-[acyl-carrier-protein] synthase II: fabF.
6) 3-Oxohexanoyl-[acp] => (3R)-3-Hydroxyhexanoyl-[acyl-carrier protein]. (3R)-3-Hydroxyhexanoyl-[acyl-carrier protein] + NADP+ <=> 3-Oxohexanoyl-[acp] + NADPH + H+ (R04953, EC 1.1.1.100). Catalysed by 3-oxoacyl-[acyl-carrier protein] reductase: PCA10_13750, PCA10_14780, PCA10_16960, PCA10_26310, PCA10_27850, PCA10_28490, PCA10_29630, PCA10_32190, PCA10_35180, fabG, PCA10_38600, PCA10_47030, PCA10_50550.
7) (3R)-3-Hydroxyhexanoyl-[acyl-carrier protein] => trans-Hex-2-enoyl-[acp]. (3R)-3-Hydroxyhexanoyl-[acyl-carrier protein] <=> trans-Hex-2-enoyl-[acp] + H2O (R04954, EC 4.2.1.59). Catalysed by 3-hydroxyacyl-[acyl-carrier protein] dehydratase / trans-2-decenoyl-[acyl-carrier protein] isomerase: fabA; 3-hydroxyacyl-[acyl-carrier-protein] dehydratase: fabZ.
8) trans-Hex-2-enoyl-[acp] => Hexanoyl-[acp]. Hexanoyl-[acp] + NAD+ <=> trans-Hex-2-enoyl-[acp] + NADH + H+ (R04955, EC 1.3.1.9). Catalysed by enoyl-[acyl-carrier protein] reductase I: PCA10_36810. Alternatively: Hexanoyl-[acp] + NADP+ <=> trans-Hex-2-enoyl-[acp] + NADPH + H+ (R04956, EC 1.3.1.10). Catalysed by enoyl-[acyl-carrier protein] reductase I: PCA10_36810.
9) Hexanoyl-[acp] + Malonyl-[acyl-carrier protein] => 3-Oxooctanoyl-[acp]. Hexanoyl-[acp] + Malonyl-[acyl-carrier protein] <=> 3-Oxooctanoyl-[acp] + CO2 + Acyl-carrier protein (R04957, EC 2.3.1.179, 2.3.1.41). Catalysed by 3-oxoacyl-[acyl-carrier-protein] synthase I: fabB; 3-oxoacyl-[acyl-carrier-protein] synthase II: fabF.
10) 3-Oxooctanoyl-[acp] => (3R)-3-Hydroxyoctanoyl-[acyl-carrier protein]. (3R)-3-Hydroxyoctanoyl-[acyl-carrier protein] + NADP+ <=> 3-Oxooctanoyl-[acp] + NADPH + H+ (R04536, EC 1.1.1.100). Catalysed by 3-oxoacyl-[acyl-carrier protein] reductase: PCA10_13750, PCA10_14780, PCA10_16960, PCA10_26310, PCA10_27850, PCA10_28490, PCA10_29630, PCA10_32190, PCA10_35180, fabG, PCA10_38600, PCA10_47030, PCA10_50550.
11) (3R)-3-Hydroxyoctanoyl-[acyl-carrier protein] => trans-Oct-2-enoyl-[acp]. (3R)-3-Hydroxyoctanoyl-[acyl-carrier protein] <=> trans-Oct-2-enoyl-[acp] + H2O (R04537, EC 4.2.1.59). Catalysed by 3-hydroxyacyl-[acyl-carrier protein] dehydratase / trans-2-decenoyl-[acyl-carrier protein] isomerase: fabA; 3-hydroxyacyl-[acyl-carrier-protein] dehydratase: fabZ.
12) trans-Oct-2-enoyl-[acp] => Octanoyl-[acp]. Octanoyl-[acp] + NAD+ <=> trans-Oct-2-enoyl-[acp] + NADH + H+ (R04958, EC 1.3.1.9). Catalysed by enoyl-[acyl-carrier protein] reductase I: PCA10_36810. Alternatively: Octanoyl-[acp] + NADP+ <=> trans-Oct-2-enoyl-[acp] + NADPH + H+ (R04959, EC 1.3.1.10). Catalysed by enoyl-[acyl-carrier protein] reductase I: PCA10_36810.
13) Octanoyl-[acp] + Malonyl-[acyl-carrier protein] => 3-Oxodecanoyl-[acp]. Octanoyl-[acp] + Malonyl-[acyl-carrier protein] <=> 3-Oxodecanoyl-[acp] + CO2 + Acyl-carrier protein (R04960, EC 2.3.1.179, 2.3.1.41). Catalysed by 3-oxoacyl-[acyl-carrier-protein] synthase I: fabB; 3-oxoacyl-[acyl-carrier-protein] synthase II: fabF.
14) 3-Oxodecanoyl-[acp] => (3R)-3-Hydroxydecanoyl-[acyl-carrier protein]. (3R)-3-Hydroxydecanoyl-[acyl-carrier protein] + NADP+ <=> 3-Oxodecanoyl-[acp] + NADPH (R04534, EC 1.1.1.100). Catalysed by 3-oxoacyl-[acyl-carrier protein] reductase: PCA10_13750, PCA10_14780, PCA10_16960, PCA10_26310, PCA10_27850, PCA10_28490, PCA10_29630, PCA10_32190, PCA10_35180, fabG, PCA10_38600, PCA10_47030, PCA10_50550.
15) (3R)-3-Hydroxydecanoyl-[acyl-carrier protein] => trans-Dec-2-enoyl-[acp]. (3R)-3-Hydroxydecanoyl-[acyl-carrier protein] <=> trans-Dec-2-enoyl-[acp] + H2O (R04535, EC 4.2.1.59). Catalysed by 3-hydroxyacyl-[acyl-carrier protein] dehydratase / trans-2-decenoyl-[acyl-carrier protein] isomerase: fabA; 3-hydroxyacyl-[acyl-carrier-protein] dehydratase: fabZ.
16) trans-Dec-2-enoyl-[acp] => Decanoyl-[acp]. Decanoyl-[acp] + NAD+ <=> trans-Dec-2-enoyl-[acp] + NADH + H+ (R04961, EC 1.3.1.9). Catalysed by enoyl-[acyl-carrier protein] reductase I: PCA10_36810. Alternatively: Decanoyl-[acp] + NADP+ <=> trans-Dec-2-enoyl-[acp] + NADPH + H+ (R04962, EC 1.3.1.10). Catalysed by enoyl-[acyl-carrier protein] reductase I: PCA10_36810.
17) Decanoyl-[acp] + Malonyl-[acyl-carrier protein] => 3-Oxododecanoyl-[acp]. Decanoyl-[acp] + Malonyl-[acyl-carrier protein] <=> 3-Oxododecanoyl-[acp] + CO2 + Acyl-carrier protein (R04963, EC 2.3.1.179, 2.3.1.41). Catalysed by 3-oxoacyl-[acyl-carrier-protein] synthase I: fabB; 3-oxoacyl-[acyl-carrier-protein] synthase II: fabF.
18) 3-Oxododecanoyl-[acp] => (3R)-3-Hydroxydodecanoyl-[acyl-carrier protein]. (3R)-3-Hydroxydodecanoyl-[acyl-carrier protein] + NADP+ <=> 3-Oxododecanoyl-[acp] + NADPH + H+ (R04964, EC 1.1.1.100). Catalysed by 3-oxoacyl-[acyl-carrier protein] reductase: PCA10_13750, PCA10_14780, PCA10_16960, PCA10_26310, PCA10_27850, PCA10_28490, PCA10_29630, PCA10_32190, PCA10_35180, fabG, PCA10_38600, PCA10_47030, PCA10_50550.
19) (3R)-3-Hydroxydodecanoyl-[acyl-carrier protein] => trans-Dodec-2-enoyl-[acp]. (3R)-3-Hydroxydodecanoyl-[acyl-carrier protein] <=> trans-Dodec-2-enoyl-[acp] + H2O (R04965, EC 4.2.1.59). Catalysed by 3-hydroxyacyl-[acyl-carrier protein] dehydratase / trans-2-decenoyl-[acyl-carrier protein] isomerase: fabA; 3-hydroxyacyl-[acyl-carrier-protein] dehydratase: fabZ.
20) trans-Dodec-2-enoyl-[acp] => Dodecanoyl-[acyl-carrier protein]. Dodecanoyl-[acyl-carrier protein] + NAD+ <=> trans-Dodec-2-enoyl-[acp] + NADH + H+ (R04724, EC 1.3.1.9). Catalysed by enoyl-[acyl-carrier protein] reductase I: PCA10_36810. Alternatively: Dodecanoyl-[acyl-carrier protein] + NADP+ <=> trans-Dodec-2-enoyl-[acp] + NADPH + H+ (R04725, EC 1.3.1.10). Catalysed by enoyl-[acyl-carrier protein] reductase I: PCA10_36810.
21) Dodecanoyl-[acyl-carrier protein] + Malonyl-[acyl-carrier protein] => 3-Oxotetradecanoyl-[acp]. Dodecanoyl-[acyl-carrier protein] + Malonyl-[acyl-carrier protein] <=> 3-Oxotetradecanoyl-[acp] + CO2 + Acyl-carrier protein (R04726, EC 2.3.1.179, 2.3.1.41). Catalysed by 3-oxoacyl-[acyl-carrier-protein] synthase I: fabB; 3-oxoacyl-[acyl-carrier-protein] synthase II: fabF.
22) 3-Oxotetradecanoyl-[acp] => (3R)-3-Hydroxytetradecanoyl-[acyl-carrier protein]. (3R)-3-Hydroxytetradecanoyl-[acyl-carrier protein] + NADP+ <=> 3-Oxotetradecanoyl-[acp] + NADPH + H+ (R04566, EC 1.1.1.100). Catalysed by 3-oxoacyl-[acyl-carrier protein] reductase: PCA10_13750, PCA10_14780, PCA10_16960, PCA10_26310, PCA10_27850, PCA10_28490, PCA10_29630, PCA10_32190, PCA10_35180, fabG, PCA10_38600, PCA10_47030, PCA10_50550.
23) (3R)-3-Hydroxytetradecanoyl-[acyl-carrier protein] => trans-Tetradec-2-enoyl-[acp]. (3R)-3-Hydroxytetradecanoyl-[acyl-carrier protein] <=> trans-Tetradec-2-enoyl-[acp] + H2O (R04568, EC 4.2.1.59). Catalysed by 3-hydroxyacyl-[acyl-carrier protein] dehydratase / trans-2-decenoyl-[acyl-carrier protein] isomerase: fabA; 3-hydroxyacyl-[acyl-carrier-protein] dehydratase: fabZ.
24) trans-Tetradec-2-enoyl-[acp] => Tetradecanoyl-[acp]. Tetradecanoyl-[acp] + NAD+ <=> trans-Tetradec-2-enoyl-[acp] + NADH + H+ (R04966, EC 1.3.1.9). Catalysed by enoyl-[acyl-carrier protein] reductase I: PCA10_36810. Alternatively: Tetradecanoyl-[acp] + NADP+ <=> trans-Tetradec-2-enoyl-[acp] + NADPH + H+ (R04967, EC 1.3.1.10). Catalysed by enoyl-[acyl-carrier protein] reductase I: PCA10_36810.
25) Tetradecanoyl-[acp] + Malonyl-[acyl-carrier protein] => 3-Oxohexadecanoyl-[acp]. Tetradecanoyl-[acp] + Malonyl-[acyl-carrier protein] <=> 3-Oxohexadecanoyl-[acp] + CO2 + Acyl-carrier protein (R04968, EC 2.3.1.179, 2.3.1.41). Catalysed by 3-oxoacyl-[acyl-carrier-protein] synthase I: fabB; 3-oxoacyl-[acyl-carrier-protein] synthase II: fabF.
26) 3-Oxohexadecanoyl-[acp] => (3R)-3-Hydroxypalmitoyl-[acyl-carrier protein]. (3R)-3-Hydroxypalmitoyl-[acyl-carrier protein] + NADP+ <=> 3-Oxohexadecanoyl-[acp] + NADPH + H+ (R04543, EC 1.1.1.100). Catalysed by 3-oxoacyl-[acyl-carrier protein] reductase: PCA10_13750, PCA10_14780, PCA10_16960, PCA10_26310, PCA10_27850, PCA10_28490, PCA10_29630, PCA10_32190, PCA10_35180, fabG, PCA10_38600, PCA10_47030, PCA10_50550.
27) (3R)-3-Hydroxypalmitoyl-[acyl-carrier protein] => trans-Hexadec-2-enoyl-[acp]. (3R)-3-Hydroxypalmitoyl-[acyl-carrier protein] <=> trans-Hexadec-2-enoyl-[acp] + H2O (R04544, EC 4.2.1.59). Catalysed by 3-hydroxyacyl-[acyl-carrier protein] dehydratase / trans-2-decenoyl-[acyl-carrier protein] isomerase: fabA; 3-hydroxyacyl-[acyl-carrier-protein] dehydratase: fabZ.
28) trans-Hexadec-2-enoyl-[acp] => Hexadecanoyl-[acp]. Hexadecanoyl-[acp] + NAD+ <=> trans-Hexadec-2-enoyl-[acp] + NADH + H+ (R04969, EC 1.3.1.9). Catalysed by enoyl-[acyl-carrier protein] reductase I: PCA10_36810. Alternatively: Hexadecanoyl-[acp] + NADP+ <=> trans-Hexadec-2-enoyl-[acp] + NADPH + H+ (R04970, EC 1.3.1.10). Catalysed by enoyl-[acyl-carrier protein] reductase I: PCA10_36810.

beta-Oxidation (module M00087, complete in this genome):
1) Palmitoyl-CoA => trans-Hexadec-2-enoyl-CoA. Palmitoyl-CoA + FAD <=> trans-Hexadec-2-enoyl-CoA + FADH2 (R01279, EC 1.3.8.7, 1.3.8.8, 1.3.99.-). Catalysed by acyl-CoA dehydrogenase: PCA10_19550, PCA10_27820, PCA10_28040, PCA10_29480, PCA10_32380, PCA10_40370; long-chain-acyl-CoA dehydrogenase: PCA10_10550, PCA10_18080, fadE (PCA10_29760); acyl-CoA dehydrogenase: fadE (PCA10_33210).
2) trans-Hexadec-2-enoyl-CoA <=> (S)-3-Hydroxyhexadecanoyl-CoA. (S)-3-Hydroxyhexadecanoyl-CoA <=> trans-Hexadec-2-enoyl-CoA + H2O (R04738, EC 4.2.1.17). Catalysed by enoyl-CoA hydratase: PCA10_32400, paaF (PCA10_32620); 3-hydroxyacyl-CoA dehydrogenase / enoyl-CoA hydratase / 3-hydroxybutyryl-CoA epimerase: fadB (PCA10_22600); 3-hydroxyacyl-CoA dehydrogenase / enoyl-CoA hydratase / 3-hydroxybutyryl-CoA epimerase / enoyl-CoA isomerase: fadB (PCA10_21100).
3) (S)-3-Hydroxyhexadecanoyl-CoA <=> 3-Oxopalmitoyl-CoA. (S)-3-Hydroxyhexadecanoyl-CoA + NAD+ <=> 3-Oxopalmitoyl-CoA + NADH + H+ (R04737, EC 1.1.1.35). Catalysed by 3-hydroxyacyl-CoA dehydrogenase / enoyl-CoA hydratase / 3-hydroxybutyryl-CoA epimerase: fadB; 3-hydroxyacyl-CoA dehydrogenase / enoyl-CoA hydratase / 3-hydroxybutyryl-CoA epimerase / enoyl-CoA isomerase: fadB; 3-hydroxyacyl-CoA dehydrogenase: PCA10_29800.
4) 3-Oxopalmitoyl-CoA <=> Tetradecanoyl-CoA + Acetyl-CoA. Tetradecanoyl-CoA + Acetyl-CoA <=> CoA + 3-Oxopalmitoyl-CoA (R03991, EC 2.3.1.16). Catalysed by acetyl-CoA acyltransferase: PCA10_13460, PCA10_13770, PCA10_29810, PCA10_13180, fadA (PCA10_21110).
5) Tetradecanoyl-CoA => trans-Tetradec-2-enoyl-CoA. Tetradecanoyl-CoA + FAD <=> trans-Tetradec-2-enoyl-CoA + FADH2 (R03990, EC 1.3.8.7, 1.3.8.8, 1.3.99.-). Catalysed by acyl-CoA dehydrogenase: PCA10_19550, PCA10_27820, PCA10_28040, PCA10_29480, PCA10_32380, PCA10_40370; long-chain-acyl-CoA dehydrogenase: PCA10_10550, PCA10_18080, fadE; acyl-CoA dehydrogenase: fadE.
6) trans-Tetradec-2-enoyl-CoA <=> (S)-3-Hydroxytetradecanoyl-CoA. (S)-3-Hydroxytetradecanoyl-CoA <=> trans-Tetradec-2-enoyl-CoA + H2O (R04740, EC 4.2.1.17). Catalysed by enoyl-CoA hydratase: PCA10_32400, paaF; 3-hydroxyacyl-CoA dehydrogenase / enoyl-CoA hydratase / 3-hydroxybutyryl-CoA epimerase: fadB; 3-hydroxyacyl-CoA dehydrogenase / enoyl-CoA hydratase / 3-hydroxybutyryl-CoA epimerase / enoyl-CoA isomerase: fadB.
7) (S)-3-Hydroxytetradecanoyl-CoA <=> 3-Oxotetradecanoyl-CoA. (S)-3-Hydroxytetradecanoyl-CoA + NAD+ <=> 3-Oxotetradecanoyl-CoA + NADH (R04739, EC 1.1.1.35). Catalysed by 3-hydroxyacyl-CoA dehydrogenase / enoyl-CoA hydratase / 3-hydroxybutyryl-CoA epimerase: fadB; 3-hydroxyacyl-CoA dehydrogenase / enoyl-CoA hydratase / 3-hydroxybutyryl-CoA epimerase / enoyl-CoA isomerase: fadB; 3-hydroxyacyl-CoA dehydrogenase: PCA10_29800.
8) 3-Oxotetradecanoyl-CoA <=> Lauroyl-CoA + Acetyl-CoA. Lauroyl-CoA + Acetyl-CoA <=> CoA + 3-Oxotetradecanoyl-CoA (R03858, EC 2.3.1.16). Catalysed by acetyl-CoA acyltransferase: PCA10_13460, PCA10_13770, PCA10_29810, PCA10_13180, fadA.
9) Lauroyl-CoA => 2-trans-Dodecenoyl-CoA. Lauroyl-CoA + FAD <=> 2-trans-Dodecenoyl-CoA + FADH2 (R03857, EC 1.3.8.7, 1.3.8.8, 1.3.99.-). Catalysed by acyl-CoA dehydrogenase: PCA10_19550, PCA10_27820, PCA10_28040, PCA10_29480, PCA10_32380, PCA10_40370; long-chain-acyl-CoA dehydrogenase: PCA10_10550, PCA10_18080, fadE; acyl-CoA dehydrogenase: fadE.
10) 2-trans-Dodecenoyl-CoA <=> (S)-3-Hydroxydodecanoyl-CoA. (S)-3-Hydroxydodecanoyl-CoA <=> 2-trans-Dodecenoyl-CoA + H2O (R04170, EC 4.2.1.17). Catalysed by enoyl-CoA hydratase: PCA10_32400, paaF; 3-hydroxyacyl-CoA dehydrogenase / enoyl-CoA hydratase / 3-hydroxybutyryl-CoA epimerase: fadB; 3-hydroxyacyl-CoA dehydrogenase / enoyl-CoA hydratase / 3-hydroxybutyryl-CoA epimerase / enoyl-CoA isomerase: fadB.
11) (S)-3-Hydroxydodecanoyl-CoA <=> 3-Oxododecanoyl-CoA. (S)-3-Hydroxydodecanoyl-CoA + NAD+ <=> 3-Oxododecanoyl-CoA + NADH + H+ (R04741, EC 1.1.1.35). Catalysed by 3-hydroxyacyl-CoA dehydrogenase / enoyl-CoA hydratase / 3-hydroxybutyryl-CoA epimerase: fadB; 3-hydroxyacyl-CoA dehydrogenase / enoyl-CoA hydratase / 3-hydroxybutyryl-CoA epimerase / enoyl-CoA isomerase: fadB; 3-hydroxyacyl-CoA dehydrogenase: PCA10_29800.
12) 3-Oxododecanoyl-CoA <=> Decanoyl-CoA + Acetyl-CoA. Decanoyl-CoA + Acetyl-CoA <=> CoA + 3-Oxododecanoyl-CoA (R04742, EC 2.3.1.16). Catalysed by acetyl-CoA acyltransferase: PCA10_13460, PCA10_13770, PCA10_29810, PCA10_13180, fadA.
13) Decanoyl-CoA => trans-Dec-2-enoyl-CoA. Decanoyl-CoA + FAD <=> trans-Dec-2-enoyl-CoA + FADH2 (R04754, EC 1.3.8.7, 1.3.8.8, 1.3.99.-). Catalysed by acyl-CoA dehydrogenase: PCA10_19550, PCA10_27820, PCA10_28040, PCA10_29480, PCA10_32380, PCA10_40370; long-chain-acyl-CoA dehydrogenase: PCA10_10550, PCA10_18080, fadE; acyl-CoA dehydrogenase: fadE.
14) trans-Dec-2-enoyl-CoA <=> (S)-Hydroxydecanoyl-CoA. (S)-Hydroxydecanoyl-CoA <=> trans-Dec-2-enoyl-CoA + H2O (R04744, EC 4.2.1.17). Catalysed by enoyl-CoA hydratase: PCA10_32400, paaF; 3-hydroxyacyl-CoA dehydrogenase / enoyl-CoA hydratase / 3-hydroxybutyryl-CoA epimerase: fadB; 3-hydroxyacyl-CoA dehydrogenase / enoyl-CoA hydratase / 3-hydroxybutyryl-CoA epimerase / enoyl-CoA isomerase: fadB.
15) (S)-Hydroxydecanoyl-CoA <=> 3-Oxodecanoyl-CoA. (S)-Hydroxydecanoyl-CoA + NAD+ <=> 3-Oxodecanoyl-CoA + NADH + H+ (R04743, EC 1.1.1.35). Catalysed by 3-hydroxyacyl-CoA dehydrogenase: PCA10_29800.
16) 3-Oxodecanoyl-CoA <=> Octanoyl-CoA + Acetyl-CoA. Octanoyl-CoA + Acetyl-CoA <=> CoA + 3-Oxodecanoyl-CoA (R03778, EC 2.3.1.16). Catalysed by acetyl-CoA acyltransferase: PCA10_13460, PCA10_13770, PCA10_29810, PCA10_13180, fadA.
17) Octanoyl-CoA => trans-Oct-2-enoyl-CoA. Octanoyl-CoA + FAD <=> trans-Oct-2-enoyl-CoA + FADH2 (R03777, EC 1.3.8.7, 1.3.8.8, 1.3.99.-). Catalysed by acyl-CoA dehydrogenase: PCA10_19550, PCA10_27820, PCA10_28040, PCA10_29480, PCA10_32380, PCA10_40370; long-chain-acyl-CoA dehydrogenase: PCA10_10550, PCA10_18080, fadE; acyl-CoA dehydrogenase: fadE.
18) trans-Oct-2-enoyl-CoA <=> (S)-3-Hydroxyoctanoyl-CoA. (S)-3-Hydroxyoctanoyl-CoA <=> trans-Oct-2-enoyl-CoA + H2O (R04746, EC 4.2.1.17). Catalysed by enoyl-CoA hydratase: PCA10_32400, paaF; 3-hydroxyacyl-CoA dehydrogenase / enoyl-CoA hydratase / 3-hydroxybutyryl-CoA epimerase: fadB; 3-hydroxyacyl-CoA dehydrogenase / enoyl-CoA hydratase / 3-hydroxybutyryl-CoA epimerase / enoyl-CoA isomerase: fadB.
19) (S)-3-Hydroxyoctanoyl-CoA <=> 3-Oxooctanoyl-CoA. (S)-3-Hydroxyoctanoyl-CoA + NAD+ <=> 3-Oxooctanoyl-CoA + NADH + H+ (R04745, EC 1.1.1.35). Catalysed by 3-hydroxyacyl-CoA dehydrogenase / enoyl-CoA hydratase / 3-hydroxybutyryl-CoA epimerase: fadB; 3-hydroxyacyl-CoA dehydrogenase / enoyl-CoA hydratase / 3-hydroxybutyryl-CoA epimerase / enoyl-CoA isomerase: fadB; 3-hydroxyacyl-CoA dehydrogenase: PCA10_29800.
20) 3-Oxooctanoyl-CoA <=> Hexanoyl-CoA + Acetyl-CoA. Hexanoyl-CoA + Acetyl-CoA <=> CoA + 3-Oxooctanoyl-CoA (R04747, EC 2.3.1.16). Catalysed by acetyl-CoA acyltransferase: PCA10_13460, PCA10_13770, PCA10_29810, PCA10_13180, fadA.
21) Hexanoyl-CoA => trans-Hex-2-enoyl-CoA. Hexanoyl-CoA + FAD <=> trans-Hex-2-enoyl-CoA + FADH2 (R04751, EC 1.3.8.1, 1.3.8.7, 1.3.8.8, 1.3.99.-). Catalysed by butyryl-CoA dehydrogenase: PCA10_32410; acyl-CoA dehydrogenase: PCA10_19550, PCA10_27820, PCA10_28040, PCA10_29480, PCA10_32380, PCA10_40370; long-chain-acyl-CoA dehydrogenase: PCA10_10550, PCA10_18080, fadE; acyl-CoA dehydrogenase: fadE.
22) trans-Hex-2-enoyl-CoA <=> (S)-Hydroxyhexanoyl-CoA. (S)-Hydroxyhexanoyl-CoA <=> trans-Hex-2-enoyl-CoA + H2O (R04749, EC 4.2.1.17). Catalysed by enoyl-CoA hydratase: PCA10_32400, paaF; 3-hydroxyacyl-CoA dehydrogenase / enoyl-CoA hydratase / 3-hydroxybutyryl-CoA epimerase: fadB; 3-hydroxyacyl-CoA dehydrogenase / enoyl-CoA hydratase / 3-hydroxybutyryl-CoA epimerase / enoyl-CoA isomerase: fadB.
23) (S)-Hydroxyhexanoyl-CoA <=> 3-Oxohexanoyl-CoA. (S)-Hydroxyhexanoyl-CoA + NAD+ <=> 3-Oxohexanoyl-CoA + NADH + H+ (R04748, EC 1.1.1.35). Catalysed by 3-hydroxyacyl-CoA dehydrogenase / enoyl-CoA hydratase / 3-hydroxybutyryl-CoA epimerase: fadB; 3-hydroxyacyl-CoA dehydrogenase / enoyl-CoA hydratase / 3-hydroxybutyryl-CoA epimerase / enoyl-CoA isomerase: fadB; 3-hydroxyacyl-CoA dehydrogenase: PCA10_29800.
24) 3-Oxohexanoyl-CoA <=> Butanoyl-CoA + Acetyl-CoA. Acetyl-CoA + Butanoyl-CoA <=> CoA + 3-Oxohexanoyl-CoA (R01177, EC 2.3.1.16, 2.3.1.9). Catalysed by acetyl-CoA C-acetyltransferase: PCA10_13460, PCA10_13770, fadA (PCA10_22590), PCA10_27910, PCA10_28530, PCA10_29810, PCA10_32420, PCA10_34770, PCA10_47890, PCA10_48970, PCA10_50540; acetyl-CoA acyltransferase: PCA10_13460, PCA10_13770, PCA10_29810, PCA10_13180, fadA.
25) Butanoyl-CoA <=> Crotonoyl-CoA. Butanoyl-CoA + FAD <=> FADH2 + Crotonoyl-CoA (R01175, EC 1.3.8.1, 1.3.8.7, 1.3.99.-). Catalysed by butyryl-CoA dehydrogenase: PCA10_32410; acyl-CoA dehydrogenase: PCA10_19550, PCA10_27820, PCA10_28040, PCA10_29480, PCA10_32380, PCA10_40370; acyl-CoA dehydrogenase: fadE.
26) Crotonoyl-CoA <=> (S)-3-Hydroxybutanoyl-CoA. (S)-3-Hydroxybutanoyl-CoA <=> Crotonoyl-CoA + H2O (R03026, EC 4.2.1.17). Catalysed by enoyl-CoA hydratase: PCA10_32400, paaF; 3-hydroxyacyl-CoA dehydrogenase / enoyl-CoA hydratase / 3-hydroxybutyryl-CoA epimerase: fadB; 3-hydroxyacyl-CoA dehydrogenase / enoyl-CoA hydratase / 3-hydroxybutyryl-CoA epimerase / enoyl-CoA isomerase: fadB.
27) (S)-3-Hydroxybutanoyl-CoA <=> Acetoacetyl-CoA. (S)-3-Hydroxybutanoyl-CoA + NAD+ <=> Acetoacetyl-CoA + NADH + H+ (R01975, EC 1.1.1.35). Catalysed by 3-hydroxyacyl-CoA dehydrogenase / enoyl-CoA hydratase / 3-hydroxybutyryl-CoA epimerase: fadB; 3-hydroxyacyl-CoA dehydrogenase / enoyl-CoA hydratase / 3-hydroxybutyryl-CoA epimerase / enoyl-CoA isomerase: fadB; 3-hydroxyacyl-CoA dehydrogenase: PCA10_29800.
28) Acetoacetyl-CoA <=> Acetyl-CoA. 2 Acetyl-CoA <=> CoA + Acetoacetyl-CoA (R00238, EC 2.3.1.16, 2.3.1.9). Catalysed by acetyl-CoA C-acetyltransferase: PCA10_13460, PCA10_13770, fadA, PCA10_27910, PCA10_28530, PCA10_29810, PCA10_32420, PCA10_34770, PCA10_47890, PCA10_48970, PCA10_50540; acetyl-CoA acyltransferase: PCA10_13460, PCA10_13770, PCA10_29810, PCA10_13180, fadA.

Fatty acid biosynthesis, initiation (module M00082, complete in this genome):
1) Acetyl-CoA => Malonyl-CoA. ATP + Acetyl-CoA + HCO3- <=> ADP + Orthophosphate + Malonyl-CoA (R00742, EC 6.4.1.2). Catalysed by acetyl-CoA carboxylase, biotin carboxylase subunit: accC (PCA10_50940); acetyl-CoA carboxylase carboxyl transferase subunit alpha: accA (PCA10_45180); acetyl-CoA carboxylase carboxyl transferase subunit beta: accD (PCA10_20150); acetyl-CoA carboxylase biotin carboxyl carrier protein: accB (PCA10_50930).
2) Malonyl-CoA => Malonyl-[acyl-carrier protein]. Malonyl-CoA + Acyl-carrier protein <=> CoA + Malonyl-[acyl-carrier protein] (R01626, EC 2.3.1.39). Catalysed by [acyl-carrier-protein] S-malonyltransferase: fabD (PCA10_37930).
3) From the substrate of step 1: Acetyl-CoA => Acetyl-[acyl-carrier protein]. Reaction R01624. No gene is listed for this step.
4) Acetyl-[acyl-carrier protein] + Malonyl-[acyl-carrier protein] => Acetoacetyl-[acp]. Reaction R04355 (fabB, fabF), as in step 1 of module M00083.
  Alternative to steps 3-4: Acetyl-CoA + Malonyl-[acyl-carrier protein] => Acetoacetyl-[acp]. Acetyl-CoA + Malonyl-[acyl-carrier protein] <=> Acetoacetyl-[acp] + CoA + CO2 (R10707, EC 2.3.1.180). Catalysed by acetoacetyl-[acyl-carrier protein] synthase: PCA10_53930.

Further reactions:
  Hexadecanoic acid => Palmitoyl-CoA. ATP + Hexadecanoic acid + CoA <=> AMP + Palmitoyl-CoA + Diphosphate (R01280, EC 6.2.1.3). Catalysed by long-chain-fatty-acid---CoA ligase: PCA10_18090, PCA10_21970, PCA10_29720, fadD1 (PCA10_41620), fadD2 (PCA10_41630), PCA10_45610.
  Hexadecanoyl-[acp] => 3-Oxostearoyl-[acp]. Hexadecanoyl-[acp] + Malonyl-[acyl-carrier protein] <=> 3-Oxostearoyl-[acp] + Acyl-carrier protein + CO2 (R07762, EC 2.3.1.179, 2.3.1.41). Catalysed by 3-oxoacyl-[acyl-carrier-protein] synthase I: fabB; 3-oxoacyl-[acyl-carrier-protein] synthase II: fabF.
  3-Oxostearoyl-[acp] => (3R)-3-Hydroxyoctadecanoyl-[acyl-carrier protein]. 3-Oxostearoyl-[acp] + NADPH + H+ <=> (3R)-3-Hydroxyoctadecanoyl-[acyl-carrier protein] + NADP+ (R07763, EC 1.1.1.100). Catalysed by 3-oxoacyl-[acyl-carrier protein] reductase: PCA10_13750, PCA10_14780, PCA10_16960, PCA10_26310, PCA10_27850, PCA10_28490, PCA10_29630, PCA10_32190, PCA10_35180, fabG, PCA10_38600, PCA10_47030, PCA10_50550.
  (3R)-3-Hydroxyoctadecanoyl-[acyl-carrier protein] => (2E)-Octadecenoyl-[acp]. (3R)-3-Hydroxyoctadecanoyl-[acyl-carrier protein] <=> (2E)-Octadecenoyl-[acp] + H2O (R07764, EC 2.3.1.-, 4.2.1.-). Catalysed by 3-hydroxyacyl-[acyl-carrier-protein] dehydratase: fabZ.
  (2E)-Octadecenoyl-[acp] => Octadecanoyl-[acyl-carrier protein]. (2E)-Octadecenoyl-[acp] + NADH + H+ <=> Octadecanoyl-[acyl-carrier protein] + NAD+ (R07765, EC 1.3.1.9). Catalysed by enoyl-[acyl-carrier protein] reductase I: PCA10_36810.
  Links Stearoyl-CoA and Oleoyl-CoA. Stearoyl-CoA + 2 Ferrocytochrome b5 + Oxygen + 2 H+ <=> Oleoyl-CoA + 2 Ferricytochrome b5 + 2 H2O (R02222, EC 1.14.19.1). Catalysed by stearoyl-CoA desaturase (Delta-9 desaturase): desA (PCA10_01470), desA (PCA10_07330).
  Links Stearoyl-CoA and Oleoyl-CoA. Stearoyl-CoA + NADPH + H+ + Oxygen <=> Oleoyl-CoA + NADP+ + 2 H2O (R12048, EC 1.14.19.-). Catalysed by NADPH-dependent stearoyl-CoA 9-desaturase: PCA10_51290; stearoyl-CoA 9-desaturase NADPH oxidoreductase: PCA10_51300.

Modules complete in this genome:
  beta-Oxidation, acyl-CoA synthesis (M00086)
  Fatty acid biosynthesis, initiation (M00082)
  Fatty acid biosynthesis, elongation (M00083)
  beta-Oxidation (M00087)
